Cysteine and methionine metabolism in Lactiplantibacillus plantarum 16
Subsystem of Lactobacillus plantarum 16 (Tjmoutinho/Lactobacillus), a genome-scale metabolic model of Lactiplantibacillus plantarum 16. It holds 18 reactions and 19 genes.
The model file names no subsystems; reactions are grouped by the subsystem or pathway that their identifiers have in BiGG, VMH, KEGG or MetaCyc, so a group may be only a fragment of its pathway.

1. acetyl-CoA:L-serine O-acetyltransferase (rxn00423_c), EC 2.3.1.30
   Acetyl-CoA + L-Serine => CoA + O-Acetyl-L-serine  (cytosol)
   Genes: 1327988_._3_._peg_._225

2. Methylthioadenosine methylthioribohydrolase (rxn01021_c), EC 3.2.2.16, 3.2.2.9
   H2O + 5-Methylthioadenosine <=> Adenine + 5-Methylthio-D-ribose  (cytosol)
   Genes: 1327988_._3_._peg_._1765 and 1327988_._3_._peg_._1765

3. S-Adenosyl-L-homocysteine homocysteinylribohydrolase (rxn00143_c), EC 3.2.2.9
   H2O + S-Adenosyl-homocysteine <=> Adenine + S-Ribosylhomocysteine  (cytosol)
   Genes: 1327988_._3_._peg_._1765 and 1327988_._3_._peg_._1765

4. L-Cysteine hydrogen-sulfide-lyase (deaminating; pyruvate-forming) (rxn00566_c), EC 4.1.99.1, 4.4.1.1, 4.4.1.28
   H2O + L-Cysteine => NH3 + Pyruvate + H+ + H2S  (cytosol)
   Genes: 1327988_._3_._peg_._226

5. O4-succinyl-L-homoserine:hydrogen sulfide S-(3-amino-3-carboxypropyl)transferase (rxn05957_c), EC 2.5.1.-, 2.5.1.48
   H2S + O-Succinyl-L-homoserine => Succinate + Homocysteine  (cytosol)
   Genes: 1327988_._3_._peg_._2072

6. S-Adenosyl-L-methionine:L-homocysteine S-methyltransferase (rxn00452_c), EC 2.1.1.10
   S-Adenosyl-L-methionine + Homocysteine => S-Adenosyl-homocysteine + L-Methionine + H+  (cytosol)
   Genes: 1327988_._3_._peg_._1036

7. S-Adenosyl-L-homocysteine hydrolase (rxn00141_c), EC 3.3.1.1
   H2O + S-Adenosyl-homocysteine <=> Homocysteine + Adenosine  (cytosol)
   Genes: 1327988_._3_._peg_._3043 or 1327988_._3_._peg_._1315

8. 5-Methyltetrahydropteroyltri-L-glutamate:L-homocysteine S-methyltransferase (rxn03052_c), EC 2.1.1.14
   Homocysteine + 5-Methyltetrahydropteroyltri-L-glutamate <=> L-Methionine + Tetrahydropteroyltri-L-glutamate  (cytosol)
   Genes: 1327988_._3_._peg_._1090 or 1327988_._3_._peg_._1485

9. ATP:L-methionine S-adenosyltransferase (rxn00126_c), EC 2.5.1.6
   H2O + ATP + L-Methionine => Phosphate + PPi + S-Adenosyl-L-methionine + H+  (cytosol)
   Genes: 1327988_._3_._peg_._1039

10. 2-keto-4-methylthiobutyrate transamination (rxn05108_c), EC 2.6.1.5, 2.6.1.57
   L-Glutamate + 4-methylthio 2-oxobutyrate <=> 2-Oxoglutarate + L-Methionine  (cytosol)
   Genes: 1327988_._3_._peg_._307

11. 5-Methyltetrahydrofolate:L-homocysteine S-methyltransferase (rxn00693_c), EC 2.1.1.13
   Homocysteine + 5-Methyltetrahydrofolate => L-Methionine + Tetrahydrofolate  (cytosol)

12. O-acetyl-L-homoserine:hydrogen sulfide S-(3-amino-3-carboxypropyl)transferase (rxn00952_c), EC 2.5.1.49, 4.2.99.10
   H2S + O-Acetyl-L-homoserine => Acetate + Homocysteine  (cytosol)
   Genes: 1327988_._3_._peg_._2072

13. O-Acetyl-L-homoserine succinate-lyase (adding cysteine) (rxn02302_c), EC 2.5.1.48
   L-Cysteine + O-Acetyl-L-homoserine <=> Acetate + H+ + Cystathionine  (cytosol)
   Genes: 1327988_._3_._peg_._2143

14. Acetyl-CoA:L-homoserine O-acetyltransferase (rxn01303_c), EC 2.3.1.31
   Acetyl-CoA + L-Homoserine => CoA + O-Acetyl-L-homoserine  (cytosol)
   Genes: 1327988_._3_._peg_._471

15. O-acetyl-L-homoserine acetate-lyase (L-homocysteine forming) (rxn06078_c)
   H2S2O3 + O-Acetyl-L-homoserine + trdrd => Acetate + H+ + Sulfite + Homocysteine + trdox  (cytosol)
   Genes: 1327988_._3_._peg_._2072

16. 3-Mercaptolactate:NAD+ oxidoreductase (rxn02228_c), EC 1.1.1.27
   NAD + 3-Mercaptolactate <=> NADH + H+ + Mercaptopyruvate  (cytosol)
   Genes: 1327988_._3_._peg_._1912 or 1327988_._3_._peg_._316 or 1327988_._3_._peg_._479 or 1327988_._3_._peg_._913 or 1327988_._3_._peg_._995

17. Succinyl-CoA:L-homoserine O-succinyltransferase (rxn01304_c), EC 2.3.1.46
   Succinyl-CoA + L-Homoserine => CoA + O-Succinyl-L-homoserine  (cytosol)
   Genes: 1327988_._3_._peg_._2073

18. O-Succinyl-L-homoserine succinate-lyase (deaminating; 2-oxobutanoate-forming) (rxn00740_c), EC 2.5.1.48, 4.3.1.-
   H2O + O-Succinyl-L-homoserine => NH3 + Succinate + H+ + 2-Oxobutyrate  (cytosol)
   Genes: 1327988_._3_._peg_._2143